A KEGG organism pathway
Organism: Enterobacter kobei DSM 13645 (Prokaryotes > Bacteria > Enterobacteria > Enterobacter)
Projected from a reference pathway through KEGG orthologs, so not all of it need apply to this organism.

## Reactions
- sn-Glycerol 3-phosphate => 1-Acyl-sn-glycerol 3-phosphate. sn-Glycerol 3-phosphate + Acyl-CoA <=> 1-Acyl-sn-glycerol 3-phosphate + CoA (R00851, EC 2.3.1.15). Catalysed by glycerol-3-phosphate O-acyltransferase: BFV64_01370.
- 1-Acyl-sn-glycerol 3-phosphate => Phosphatidate. Phosphatidate + CoA <=> 1-Acyl-sn-glycerol 3-phosphate + Acyl-CoA (R02241, EC 2.3.1.51). Catalysed by 1-acyl-sn-glycerol-3-phosphate acyltransferase: BFV64_19580.
- Glycerol => sn-Glycerol 3-phosphate. ATP + Glycerol <=> ADP + sn-Glycerol 3-phosphate (R00847, EC 2.7.1.30). Catalysed by glycerol kinase: BFV64_22990.
- Acyl phosphate + sn-Glycerol 3-phosphate => 1-Acyl-sn-glycerol 3-phosphate. Acyl phosphate + sn-Glycerol 3-phosphate <=> 1-Acyl-sn-glycerol 3-phosphate + Orthophosphate (R12241, EC 2.3.1.275). Catalysed by acyl phosphate:glycerol-3-phosphate acyltransferase: BFV64_19775.
- 1,2-Diacyl-sn-glycerol => Phosphatidate. ATP + 1,2-Diacyl-sn-glycerol <=> ADP + Phosphatidate (R02240, EC 2.7.1.107). Catalysed by diacylglycerol kinase (ATP): BFV64_01375.
- Digalactosyl-diacylglycerol => 1,2-Diacyl-3-beta-D-galactosyl-sn-glycerol. Digalactosyl-diacylglycerol + H2O <=> 1,2-Diacyl-3-beta-D-galactosyl-sn-glycerol + D-Galactose (R04470, EC 3.2.1.22). Catalysed by alpha-galactosidase: BFV64_23115.
- Glycerol <=> Glycerone. Glycerol + NAD+ <=> Glycerone + NADH + H+ (R01034, EC 1.1.1.6). Catalysed by glycerol dehydrogenase: gldA (BFV64_22910).
- D-Glyceraldehyde <=> D-Glycerate. D-Glyceraldehyde + NAD+ + H2O <=> D-Glycerate + NADH + H+ (R01752, EC 1.2.1.3). Catalysed by aldehyde dehydrogenase (NAD+): BFV64_02550.
- D-Glycerate => 2-Phospho-D-glycerate. D-Glycerate + ATP <=> 2-Phospho-D-glycerate + ADP (R08572, EC 2.7.1.165). Catalysed by glycerate 2-kinase: BFV64_18610.
- Acyl-[acyl-carrier protein] => Acyl phosphate. Acyl-[acyl-carrier protein] + Orthophosphate <=> Acyl phosphate + Acyl-carrier protein (R12240, EC 2.3.1.274). Catalysed by phosphate acyltransferase: BFV64_08510.

## Compounds on the reference map, across all species
UDP-glucose; Acyl-CoA; sn-Glycerol 3-phosphate; D-Glucose 1-phosphate; Glycerone phosphate; Glycerol; Fatty acid; Acyl-[acyl-carrier protein]; Glycerone; 3-Phospho-D-glycerate; D-Glycerate; Phosphatidate; Triacylglycerol; D-Glyceraldehyde; 2-Phospho-D-glycerate; 1,2-Diacyl-sn-glycerol; 1-Acyl-sn-glycerol 3-phosphate; 3-Hydroxypropanal; 1-Acylglycerol; Acyl phosphate; Propane-1,3-diol; 1,2-Diacyl-3-beta-D-galactosyl-sn-glycerol; 3-D-Glucosyl-1,2-diacylglycerol; 2-Acyl-3-O-(beta-D-galactosyl)-sn-glycerol; 1,2-Diacyl-3-[3-(alpha-D-N-acetylneuraminyl)-beta-D-galactosyl]-sn-glycerol; 3-beta-D-Galactosyl-sn-glycerol; Digalactosyl-diacylglycerol; Acyl1-monogalactosyl-diacylglycerol; Diglucosyldiacylglycerol; Glycerophosphoglycoglycerolipid; Lipoteichoic acid; 1,2-Diacyl-3-alpha-D-glucosyl-sn-glycerol; alpha-Kojibiosyldiacylglycerol; UDP-6-sulfoquinovose; Sulfoquinovosyldiacylglycerol; Glycerophosphoglycoglycerolipid; Lipoteichoic acid; 1,2-Diacyl-3-O-[beta-D-galactosyl-(1->6)-beta-D-galactosyl]-sn-glycerol

This pathway is Glycerolipid metabolism - Enterobacter kobei DSM 13645.
KEGG pathway ekb00561
Class: Metabolism > Lipid metabolism

## Related pathways
- Glycolysis / Gluconeogenesis; Fatty acid degradation; Glycerophospholipid metabolism
